One subsystem of Roseibacterium-elongatum (paromita98/RECONSTRUCTION-OF-GENOME-SCALE-METABOLIC-MODEL), a genome-scale metabolic model of Roseicyclus elongatus: 5 reactions and 11 genes.

- NAD + L-Malate → CO2 + Pyruvate + NADH in the cytosol. (S)-malate:NAD+ oxidoreductase (decarboxylating) (EC 1.1.1.38), encoded by NZ_CP004372_1_1037305_1036064.
- H+ + Oxaloacetate → CO2 + Pyruvate in the cytosol. oxaloacetate carboxy-lyase (pyruvate-forming) (EC 1.1.1.40), encoded by NZ_CP004372_1_3317902_3321339 or NZ_CP004372_1_1037305_1036064 or NZ_CP004372_1_3520757_3519615.
- H2O + NADP + Acetaldehyde → 2 H+ + NADPH + Acetate in the cytosol. Acetaldehyde:NADP+ oxidoreductase (EC 1.2.1.5), encoded by NZ_CP004372_1_1632638_1631514 or NZ_CP004372_1_2198498_2197077 or NZ_CP004372_1_3537403_3535997 or NZ_CP004372_1_561563_560139 or NZ_CP004372_1_776122_774692.
- NAD + Carnitine ⇌ H+ + NADH + 3-Dehydrocarnitine in the cytosol. Carnitine:NAD+ 3-oxidoreductase (EC 1.1.1.108), encoded by NZ_CP004372_1_2666640_2667926.
- H2O + NADP + 6-Oxohexanoate ⇌ 2 H+ + NADPH + Adipate in the cytosol. 6-Oxohexanoate:NADP oxidoreductase (EC 1.2.1.63), encoded by NZ_CP004372_1_2198519_2197092 or NZ_CP004372_1_561563_560139 or NZ_CP004372_1_776110_774680.

Subsystem: L-carnitine degradation III